1262886.0 (lanl/friendlyNets): Reactions with no subsystem (part 1 of 2)
Organism: Eubacterium sp. CAG:251
189 reactions and 151 genes.

reaction | equation | compartment | EC | gene rule | PMID
FACOAL160(ISO) | fa6 + ATP + CoA => AMP + fa6coa + PPi | cytosol | 6.2.1.3 | CDC32535.1 | -
isohexadecanoyl-lipoteichoic acid synthesis (n=24), linked, unsubstituted | 24 CDPglycerol + Diglucosyl-1,2 diisohexadecanoylglycerol <=> Isohexadecanoyllipoteichoic acid (n=24), linked, unsubstituted + 24 CMP + 24 H+ | cytosol | 2.7.8.12 | CDC32395.1 | -
DNA replication | => DNA replication | cytosol | - | ((CDC33449.1 or CDC33029.1) and CDC33158.1 and CDC32801.1 and (CDC33462.1 or CDC32181.1) and CDC32146.1 and CDC32488.1 and CDC33665.1 and CDC33154.1 and CDC33086.1 and CDC33511.1 and CDC32313.1 and CDC33705.1 and CDC33151.1 and CDC33666.1 and CDC33034.1 and CDC32929.1) or CDC32499.1 or CDC33071.1 | -
biomass | 0.00719528 Siroheme + 0.00719528 Mn2+ + 0.0251172 Phosphatidylglycerol dioctadecanoyl + 0.00719528 Sulfate + 0.00309563 Stearoyllipoteichoic acid (n=24), linked, glucose substituted + 0.0251172 phosphatidylethanolamine dioctadecanoyl + 0.00719528 Heme + 0.0251172 Stearoylcardiolipin (B. subtilis) + 0.00309563 Stearoyllipoteichoic acid (n=24), linked, N-acetyl-D-glucosamine + 0.00719528 Ca2+ + 0.00309563 Stearoyllipoteichoic acid (n=24), linked, D-alanine substituted + 0.00719528 2-Demethylmenaquinone 8 + 0.0116907 dGTP + 0.00719528 S-Adenosyl-L-methionine + 0.409331 Glycine + 0.176189 L-Phenylalanine + RNA transcription + Protein biosynthesis + 0.161028 L-Proline + 0.00719528 Calomide + 0.00719528 Tetrahydrofolate + 0.00719528 FAD + 0.0544956 L-Tryptophan + 0.0151845 TTP + 0.0424026 GTP + 0.00309563 glycerol teichoic acid (n=45), linked, unsubstituted + 0.11104 L-Tyrosine + 0.186842 L-Threonine + 0.00309563 Stearoyllipoteichoic acid (n=24), linked, unsubstituted + 0.267561 L-Alanine + 0.0261242 CTP + 0.261005 L-Glutamine + 41.2914 ATP + 0.00719528 NADP + 0.056954 L-Cysteine + 0.00719528 Fe2+ + 0.00719528 BIOT + 0.193398 L-Arginine + 0.00719528 Putrescine + 0.34746 L-Leucine + 0.00719528 UDP-N-acetylglucosamine + 0.00719528 CoA + 0.00719528 ACP + 0.00719528 Spermidine + 0.148326 L-Aspartate + 0.00719528 TPP + 0.00309563 glycerol teichoic acid (n=45), linked, D-ala substituted + 0.00719528 Mg + 0.00309563 Bactoprenyl diphosphate + 0.00719528 NAD + DNA replication + 0.261005 L-Glutamate + 0.00309563 Peptidoglycan polymer (n subunits) + 0.00309563 tcam + 0.0151845 dATP + 0.00719528 FMN + 0.00719528 K+ + 0.216753 L-Serine + 0.00719528 GSH + 0.00719528 Zn2+ + 0.00719528 Menaquinone 8 + 0.307716 L-Valine + 0.148326 L-Asparagine + 41.257 H+ + 0.0819482 L-Histidine + 0.113498 L-Methionine + 0.00719528 Cl- + 0.0116907 dCTP + 0.00719528 Riboflavin + 0.270429 L-Isoleucine + 0.0282247 UTP + 0.00719528 5-Methyltetrahydrofolate + 0.00719528 fe3 + 0.323695 L-Lysine + 0.00719528 10-Formyltetrahydrofolate + 0.00309563 glycerol teichoic acid (n=45), linked, glucose substituted + 0.00719528 Ubiquinone-8 + 0.00719528 Co2+ + 0.00719528 Cu2+ + 0.00719528 Pyridoxal phosphate => 0.00719528 Dimethylbenzimidazole + Biomass + 0.00719528 Cobinamide + 41.2498 Phosphate + 0.00719528 apo-ACP + 41.257 ADP + 0.0123825 Peptidoglycan polymer (n-1 subunits) + 45.354 H2O + 0.184897 PPi | cytosol | - | - | -
Teichoic acid (glucose substituted) export | Prenol-45n teichoic acid-glucose substituted + Peptidoglycan polymer (n-1 subunits) <=> glycerol teichoic acid (n=45), linked, glucose substituted + H+ + Undecaprenylphosphate | cytosol | 3.6.3.40 | CDC32644.1 | -
Teichoic acid (unsubstituted) export | Prenol-45n teichoic acid + Peptidoglycan polymer (n-1 subunits) <=> glycerol teichoic acid (n=45), linked, unsubstituted + H+ + Undecaprenylphosphate | cytosol | 3.6.3.40 | CDC32644.1 | -
Teichoic acid (D-alanine substituted) export | Prenol-45n teichoic acid-alanine substituted + Peptidoglycan polymer (n-1 subunits) <=> glycerol teichoic acid (n=45), linked, D-ala substituted + H+ + Undecaprenylphosphate | cytosol | 3.6.3.40 | CDC32644.1 | -
Peptidoglycan subunit synthesis | Undecaprenyl-diphospho-N-acetylmuramoyl--N-acetylglucosamine-L-ala-D-glu-meso-2-6-diaminopimeloyl-D-ala-D-ala + Peptidoglycan polymer (n-1 subunits) <=> Bactoprenyl diphosphate + Peptidoglycan polymer (n subunits) | cytosol | - | CDC33194.1 | -
aminopeptidase | gly-asp-L + H2O <=> Glycine + L-Aspartate | cytosol | 3.4.13.18 | CDC32120.1 or CDC33654.1 | -
Gly-Phe aminopeptidase | Gly-Phe + H2O <=> L-Phenylalanine + Glycine | cytosol | 3.4.11.2 | CDC32120.1 or CDC33654.1 | -
aminopeptidase | H2O + L-alanylglycine <=> L-Alanine + Glycine | cytosol | 3.4.13.18 | CDC32120.1 or CDC33654.1 | -
Gly-Try aminopeptidase | Gly-Tyr + H2O <=> L-Tyrosine + Glycine | cytosol | 3.4.11.2 | CDC32120.1 or CDC33654.1 | -
aminopeptidase | Gly-Gln + H2O <=> Glycine + L-Glutamine | cytosol | 3.4.13.18 | CDC32120.1 or CDC33654.1 | -
Gly-Cys aminopeptidase | Gly-Cys + H2O <=> Glycine + L-Cysteine | cytosol | 3.4.11.2 | CDC32120.1 or CDC33654.1 | -
methionyl aminopeptidase | gly-glu-L + H2O <=> L-Glutamate + Glycine | cytosol | - | CDC32120.1 or CDC33654.1 | -
10-Formyltetrahydrofolate:L-glutamate ligase (ADP-forming) | 10-Formyltetrahydrofolate + ATP + L-Glutamate => 10-Formyl-THF-L-glutamate + ADP + Phosphate + H+ | cytosol | 6.3.2.12, 6.3.2.17 | CDC32759.1 and CDC32759.1 | -
methionyl aminopeptidase | H2O + ala-L-glu-L <=> L-Glutamate + L-Alanine | cytosol | - | CDC32120.1 or CDC33654.1 | -
methionyl aminopeptidase | H2O + ala-L-Thr-L <=> L-Threonine + L-Alanine | cytosol | - | CDC32120.1 or CDC33654.1 | -
aminopeptidase | Ala-Gln + H2O <=> L-Alanine + L-Glutamine | cytosol | 3.4.13.18 | CDC32120.1 or CDC33654.1 | -
aminopeptidase | H2O + ala-L-asp-L <=> L-Alanine + L-Aspartate | cytosol | 3.4.13.18 | CDC32120.1 or CDC33654.1 | -
aminopeptidase | Ala-His + H2O <=> L-Alanine + L-Histidine | cytosol | 3.4.13.18 | CDC32120.1 or CDC33654.1 | -
methionyl aminopeptidase | met-L-ala-L + H2O + H+ <=> L-Alanine + L-Methionine | cytosol | - | CDC32120.1 or CDC33654.1 | -
aminopeptidase | H2O + Gly-Met <=> Glycine + L-Methionine | cytosol | 3.4.13.18 | CDC32120.1 or CDC33654.1 | -
Gly-Leu aminopeptidase | Gly-Leu + H2O <=> Glycine + L-Leucine | cytosol | 3.4.11.2 | CDC32120.1 or CDC33654.1 | -
methionyl aminopeptidase | H2O + gly-asn-L <=> Glycine + L-Asparagine | cytosol | - | CDC32120.1 or CDC33654.1 | -
Lysophospholipase L1 (2-acylglycerophosphoethanolamine, n-C16:1) (periplasm) | 1-Acyl-sn-glycero-3-phosphoethanolamine hexadec-9-enoyl + H2O <=> Glycerophosphoethanolamine + hexadecenoate + H+ | cytosol | 3.1.1.5 | CDC33588.1 | -
Lysophospholipase L2 (2-acylglycerophosphoethanolamine, n-C12:0) | 2-Acyl-sn-glycero-3-phosphoethanolamine dodecanoyl + H2O <=> H+ + Glycerophosphoethanolamine + ddca | cytosol | 3.1.1.5 | CDC33588.1 | -
Lysophospholipase L1 (2-acylglycerophosphoethanolamine, n-C18:1) (periplasm) | L-2-Lysophosphatidylethanolamine + H2O <=> H+ + Glycerophosphoethanolamine + octadecenoate | cytosol | 3.1.1.5 | CDC33588.1 | -
Lysophospholipase L2 (2-acylglycerophosphoethanolamine, n-C16:0) | 2-Acyl-sn-glycero-3-phosphoethanolamine (n-C16:0) + H2O <=> Palmitate + H+ + Glycerophosphoethanolamine | cytosol | 3.1.1.5 | CDC33588.1 | -
Lysophospholipase L1 (2-acylglycerophosphotidate, n-C16:0) (periplasm) | 1-hexadecanoyl-sn-glycerol 3-phosphate + H2O <=> 2 H+ + Glycerol-3-phosphate + Palmitate | cytosol | 3.1.1.5 | CDC33588.1 | -
isopentadecanoyl-CDPdiacylglycerol:sn-glycerol-3-phosphate 3-phosphatidyltransferase | Glycerol-3-phosphate + CDP-1,2-diisopentadecanoylglycerol <=> Diisopentadecanoylphosphatidylglycerophosphate + CMP | cytosol | 2.7.8.5 | CDC33321.1 or CDC32243.1 | -
Lysophospholipase L2 (2-acylglycerophosphotidate, n-C12:0) | 2-dodecanoyl-sn-glycerol 3-phosphate + H2O <=> ddca + 2 H+ + Glycerol-3-phosphate | cytosol | 3.1.1.5 | CDC33588.1 | -
Lysophospholipase L1 (2-acylglycerophosphotidate, n-C12:0) (periplasm) | 1-dodecanoyl-sn-glycerol 3-phosphate + H2O <=> H+ + Glycerol-3-phosphate + ddca | cytosol | 3.1.1.5 | CDC33588.1 | -
Lysophospholipase L2 (2-acylglycerophosphotidate, n-C18:1) | 2-octadec-11-enoyl-sn-glycerol 3-phosphate + H2O <=> octadecenoate + 2 H+ + Glycerol-3-phosphate | cytosol | 3.1.1.5 | CDC33588.1 | -
Lysophospholipase L1 (2-acylglycerophosphotidate, n-C18:1) (periplasm) | 1-octadec-11-enoyl-sn-glycerol 3-phosphate + H2O <=> 2 H+ + Glycerol-3-phosphate + octadecenoate | cytosol | 3.1.1.5 | CDC33588.1 | -
anteisopentadecanoyl-CDPdiacylglycerol:sn-glycerol-3-phosphate 3-phosphatidyltransferase | CDP-1,2-dianteisopentadecanoylglycerol + Glycerol-3-phosphate <=> Dianteisopentadecanoylphosphatidylglycerophosphate + CMP | cytosol | 2.7.8.5 | CDC33321.1 or CDC32243.1 | -
Phosphatidylglycerol synthase (n-C16:0) | CDP-1,2-dihexadecanoylglycerol + Glycerol-3-phosphate <=> Phosphatidylglycerophosphate dihexadecanoyl + CMP | cytosol | 2.7.8.5 | CDC33321.1 or CDC32243.1 | -
Phosphatidylglycerol synthase (n-C18:1) | CDP-1,2-dioctadec-11-enoylglycerol + Glycerol-3-phosphate <=> Phosphatidylglycerophosphate dioctadec-11-enoyl + CMP | cytosol | 2.7.8.5 | CDC33321.1 or CDC32243.1 | -
Lysophospholipase L2 (2-acylglycerophosphotidate, n-C18:0) | 2-octadecanoyl-sn-glycerol 3-phosphate + H2O <=> ocdca + 2 H+ + Glycerol-3-phosphate | cytosol | 3.1.1.5 | CDC33588.1 | -
Lysophospholipase L1 (2-acylglycerophosphotidate, n-C18:0) (periplasm) | 1-octadecanoyl-sn-glycerol 3-phosphate + H2O <=> H+ + Glycerol-3-phosphate + ocdca | cytosol | 3.1.1.5 | CDC33588.1 | -
isohexadecanoyl-CDPdiacylglycerol:sn-glycerol-3-phosphate 3-phosphatidyltransferase | Glycerol-3-phosphate + CDP-1,2-diisohexadecanoylglycerol <=> Diisohexadecanoylphosphatidylglycerophosphate + CMP | cytosol | 2.7.8.5 | CDC33321.1 or CDC32243.1 | -
Lysophospholipase L2 (2-acylglycerophosphotidate, n-C16:1) | 2-hexadec-9-enoyl-sn-glycerol 3-phosphate + H2O <=> 2 H+ + Glycerol-3-phosphate + hexadecenoate | cytosol | 3.1.1.5 | CDC33588.1 | -
glycerol-3-phosphate acyltransferase (C12:0) | Dodecanoyl-ACP + Glycerol-3-phosphate => ACP + 1-dodecanoyl-sn-glycerol 3-phosphate | cytosol | 2.3.1.15 | CDC32813.1 | -
acyl-[acyl-carrier-protein] synthetase  (n-C16:1) | ATP + ACP + hexadecenoate => Hexadecenoyl-ACP + PPi + AMP + 2 H+ | cytosol | 6.2.1.20 | CDC32813.1 | -
laurate-[acyl-carrier-protein] ligase | ATP + ddca + ACP => PPi + AMP + H+ + Dodecanoyl-ACP | cytosol | 6.2.1.20 | CDC32813.1 | -
acyl-[acyl-carrier-protein] synthetase  (n-C14:1) | ATP + ACP + tetradecenoate => PPi + AMP + 2 H+ + Tetradecenoyl-ACP | cytosol | 6.2.1.20 | CDC32813.1 | -
glycerol-3-phosphate acyltransferase (C14:1) | Tetradecenoyl-ACP + 2 H+ + Glycerol-3-phosphate => ACP + 1-tetradec-7-enoyl-sn-glycerol 3-phosphate | cytosol | 2.3.1.15 | CDC32813.1 | -
Lysophospholipase L1 (2-acylglycerophosphotidate, n-C14:1) (periplasm) | 1-tetradec-7-enoyl-sn-glycerol 3-phosphate + H2O => tetradecenoate + 2 H+ + Glycerol-3-phosphate | cytosol | 3.1.1.5 | CDC33588.1 | -
Phosphatidylglycerol synthase (n-C18:0) | Glycerol-3-phosphate + CDP-1,2-dioctadecanoylglycerol <=> Phosphatidylglycerophosphate dioctadecanoyl + CMP | cytosol | 2.7.8.5 | CDC33321.1 or CDC32243.1 | -
phosphatidylglycerol phosphate phosphatase (n-C18:0) | H2O + Phosphatidylglycerophosphate dioctadecanoyl => Phosphate + H+ + Phosphatidylglycerol dioctadecanoyl | cytosol | 3.1.3.27 | - | -
stearoyl-cardiolipin synthase | 2 Phosphatidylglycerol dioctadecanoyl => Glycerol + Stearoylcardiolipin (B. subtilis) | cytosol | - | - | -
Lysophospholipase L2 (2-acylglycerophosphotidate, n-C16:0) | 2-hexadecanoyl-sn-glycerol 3-phosphate + H2O <=> 2 H+ + Glycerol-3-phosphate + Palmitate | cytosol | 3.1.1.5 | CDC33588.1 | -
Phosphatidylglycerol synthase (n-C14:1) | Glycerol-3-phosphate + CDP-1,2-ditetradec-7-enoylglycerol <=> Phosphatidylglycerophosphate ditetradec-7-enoyl + CMP | cytosol | 2.7.8.5 | CDC33321.1 or CDC32243.1 | -
Lysophospholipase L2 (2-acylglycerophosphotidate, n-C14:0) | 2-tetradecanoyl-sn-glycerol 3-phosphate + H2O <=> 2 H+ + Glycerol-3-phosphate + Myristic acid | cytosol | 3.1.1.5 | CDC33588.1 | -
Glycerophosphodiester phosphodiesterase (Glycerophosphoserine) | Glycerophosphoserine + H2O <=> L-Serine + H+ + Glycerol-3-phosphate | cytosol | 3.1.4.46 | CDC33607.1 | -
Phosphatidylserine syntase (n-C18:0) | L-Serine + CDP-1,2-dioctadecanoylglycerol => CMP + 2 H+ + phosphatidylserine dioctadecanoyl | cytosol | 2.7.8.8 | - | -
Phosphatidylserine decarboxylase (n-C18:0) | phosphatidylserine dioctadecanoyl + 2 H+ => CO2 + phosphatidylethanolamine dioctadecanoyl | cytosol | 4.1.1.65 | - | -
anteisoheptadecanoyl-CDPdiacylglycerol:sn-glycerol-3-phosphate 3-phosphatidyltransferase | Glycerol-3-phosphate + CDP-1,2-dianteisoheptadecanoylglycerol <=> Dianteisoheptadecanoylphosphatidylglycerophosphate + CMP | cytosol | 2.7.8.5 | CDC33321.1 or CDC32243.1 | -
Phosphatidylglycerol synthase (n-C14:0) | CDP-1,2-ditetradecanoylglycerol + Glycerol-3-phosphate <=> Phosphatidylglycerophosphate ditetradecanoyl + CMP | cytosol | 2.7.8.5 | CDC33321.1 or CDC32243.1 | -
isoheptadecanoyl-CDPdiacylglycerol:sn-glycerol-3-phosphate 3-phosphatidyltransferase | CDP-1,2-diisoheptadecanoylglycerol + Glycerol-3-phosphate <=> Diisoheptadecanoylphosphatidylglycerophosphate + CMP | cytosol | 2.7.8.5 | CDC33321.1 or CDC32243.1 | -
glycerol-3-phosphate acyltransferase (C16:0) | Palmitoyl-ACP + 2 H+ + Glycerol-3-phosphate => ACP + 1-hexadecanoyl-sn-glycerol 3-phosphate | cytosol | 2.3.1.15 | CDC32813.1 | -
Lysophospholipase L1 (2-acylglycerophosphotidate, n-C16:1) (periplasm) | 1-hexadec-9-enoyl-sn-glycerol 3-phosphate + H2O <=> 2 H+ + Glycerol-3-phosphate + hexadecenoate | cytosol | 3.1.1.5 | CDC33588.1 | -
isotetradecanoyl-CDPdiacylglycerol:sn-glycerol-3-phosphate 3-phosphatidyltransferase | Glycerol-3-phosphate + CDP-1,2-diisotetradecanoylglycerol <=> Diisotetradecanoylphosphatidylglycerophosphate + CMP | cytosol | 2.7.8.5 | CDC33321.1 or CDC32243.1 | -
Lysophospholipase L1 (2-acylglycerophosphotidate, n-C14:0) (periplasm) | H2O + 1-tetradecanoyl-sn-glycerol 3-phosphate <=> H+ + Glycerol-3-phosphate + Myristic acid | cytosol | 3.1.1.5 | CDC33588.1 | -
Phosphatidylglycerol synthase (n-C12:0) | Glycerol-3-phosphate + CDP-1,2-didodecanoylglycerol <=> Phosphatidylglycerophosphate didodecanoyl + CMP | cytosol | 2.7.8.5 | CDC33321.1 or CDC32243.1 | -
Phosphatidylglycerol synthase (n-C16:1) | Glycerol-3-phosphate + CDP-1,2-dihexadec-9-enoylglycerol <=> Phosphatidylglycerophosphate dihexadec-9-enoyl + CMP | cytosol | 2.7.8.5 | CDC33321.1 or CDC32243.1 | -
Lysophospholipase L2 (2-acylglycerophosphoethanolamine, n-C14:0) | 2-Acyl-sn-glycero-3-phosphoethanolamine tetradecanoyl + H2O <=> Myristic acid + H+ + Glycerophosphoethanolamine | cytosol | 3.1.1.5 | CDC33588.1 | -
Lysophospholipase L2 (2-acylglycerophosphoethanolamine, n-C18:1) | 2-Acyl-sn-glycero-3-phosphoethanolamine octadec-11-enoyl + H2O <=> H+ + Glycerophosphoethanolamine + octadecenoate | cytosol | 3.1.1.5 | CDC33588.1 | -
Lysophospholipase L2 (2-acylglycerophosphoethanolamine, n-C18:0) | 2-Acyl-sn-glycero-3-phosphoethanolamine (n-C18:0) + H2O <=> H+ + Glycerophosphoethanolamine + ocdca | cytosol | 3.1.1.5 | CDC33588.1 | -
Lysophospholipase L1 (2-acylglycerophosphoethanolamine, n-C14:0) (periplasm) | 1-Acyl-sn-glycero-3-phosphoethanolamine tetradecanoyl + H2O <=> H+ + Glycerophosphoethanolamine + Myristic acid | cytosol | 3.1.1.5 | CDC33588.1 | -
Lysophospholipase L1 (2-acylglycerophosphoethanolamine, n-C12:0) (periplasm) | 1-Acyl-sn-glycero-3-phosphoethanolamine dodecanoyl + H2O <=> H+ + Glycerophosphoethanolamine + ddca | cytosol | 3.1.1.5 | CDC33588.1 | -
Lysophospholipase L1 (2-acylglycerophosphoethanolamine, n-C16:0) (periplasm) | 1-Acyl-sn-glycero-3-phosphoethanolamine hexadecanoyl + H2O <=> H+ + Palmitate + Glycerophosphoethanolamine | cytosol | 3.1.1.5 | CDC33588.1 | -
Lysophospholipase L1 (2-acylglycerophosphoglycerol, n-C16:0) (periplasm) | 1-Acyl-sn-glycero-3-phosphoglycerol hexadecanoyl + H2O <=> H+ + Palmitate + Glycerophosphoglycerol | cytosol | 3.1.1.5 | CDC33588.1 | -
Lysophospholipase L2 (2-acylglycerophosphoglycerol, n-C16:0) | 2-Acyl-sn-glycero-3-phosphoglycerol hexadecanoyl + H2O <=> H+ + Palmitate + Glycerophosphoglycerol | cytosol | 3.1.1.5 | CDC33588.1 | -
Glycerophosphodiester phosphodiesterase (Glycerophosphoglycerol) | Glycerophosphoglycerol + H2O => Glycerol + H+ + Glycerol-3-phosphate | cytosol | 3.1.4.46 | CDC33607.1 | -
Lysophospholipase L1 (2-acylglycerophosphoglycerol, n-C16:1) (periplasm) | 1-Acyl-sn-glycero-3-phosphoglycerol hexadec-9-enoyl + H2O <=> H+ + Glycerophosphoglycerol + hexadecenoate | cytosol | 3.1.1.5 | CDC33588.1 | -
Lysophospholipase L2 (2-acylglycerophosphoglycerol, n-C12:0) | 2-Acyl-sn-glycero-3-phosphoglycerol dodecanoyl + H2O <=> H+ + ddca + Glycerophosphoglycerol | cytosol | 3.1.1.5 | CDC33588.1 | -
Lysophospholipase L1 (2-acylglycerophosphoglycerol, n-C12:0) (periplasm) | 1-Acyl-sn-glycero-3-phosphoglycerol dodecanoyl + H2O <=> H+ + ddca + Glycerophosphoglycerol | cytosol | 3.1.1.5 | CDC33588.1 | -
Lysophospholipase L1 (2-acylglycerophosphoglycerol, n-C18:0) (periplasm) | 1-Acyl-sn-glycero-3-phosphoglycerol octadecanoyl + H2O <=> H+ + ocdca + Glycerophosphoglycerol | cytosol | 3.1.1.5 | CDC33588.1 | -
Lysophospholipase L2 (2-acylglycerophosphoglycerol, n-C18:0) | 2-Acyl-sn-glycero-3-phosphoglycerol octadecanoyl + H2O <=> H+ + ocdca + Glycerophosphoglycerol | cytosol | 3.1.1.5 | CDC33588.1 | -
Lysophospholipase L1 (2-acylglycerophosphoglycerol, n-C14:1) (periplasm) | 1-Acyl-sn-glycero-3-phosphoglycerol tetradec-7-enoyl + H2O <=> H+ + Glycerophosphoglycerol + tetradecenoate | cytosol | 3.1.1.5 | CDC33588.1 | -
Lysophospholipase L2 (2-acylglycerophosphoglycerol, n-C14:0) | 2-Acyl-sn-glycero-3-phosphoglycerol tetradecanoyl + H2O <=> H+ + Glycerophosphoglycerol + Myristic acid | cytosol | 3.1.1.5 | CDC33588.1 | -
Lysophospholipase L2 (2-acylglycerophosphoglycerol, n-C18:1) | 2-Acyl-sn-glycero-3-phosphoglycerol octadec-11-enoyl + H2O <=> H+ + Glycerophosphoglycerol + octadecenoate | cytosol | 3.1.1.5 | CDC33588.1 | -
Lysophospholipase L1 (2-acylglycerophosphoglycerol, n-C14:0) (periplasm) | 1-Acyl-sn-glycero-3-phosphoglycerol tetradecanoyl + H2O <=> H+ + Glycerophosphoglycerol + Myristic acid | cytosol | 3.1.1.5 | CDC33588.1 | -
Lysophospholipase L1 (2-acylglycerophosphoglycerol, n-C18:1) (periplasm) | 1-Acyl-sn-glycero-3-phosphoglycerol octadec-11-enoyl + H2O <=> H+ + Glycerophosphoglycerol + octadecenoate | cytosol | 3.1.1.5 | CDC33588.1 | -
Lysophospholipase L2 (2-acylglycerophosphoglycerol, n-C16:1) | 2-Acyl-sn-glycero-3-phosphoglycerol hexadec-9-enoyl + H2O <=> H+ + Glycerophosphoglycerol + hexadecenoate | cytosol | 3.1.1.5 | CDC33588.1 | -
fatty-acid--CoA ligase (hexadecenoate), peroxisomal | ATP + CoA + hexadecenoate => Hexadecenoyl-CoA + PPi + AMP | cytosol | - | CDC32535.1 | -
Lysophospholipase L2 (2-acylglycerophosphoethanolamine, n-C16:1) | 2-Acyl-sn-glycero-3-phosphoethanolamine hexadec-9-enoyl + H2O <=> H+ + Glycerophosphoethanolamine + hexadecenoate | cytosol | 3.1.1.5 | CDC33588.1 | -
Lysophospholipase L1 (2-acylglycerophosphoethanolamine, n-C14:1) (periplasm) | 1-Acyl-sn-glycero-3-phosphoethanolamine tetradec-7-enoyl + H2O <=> H+ + Glycerophosphoethanolamine + tetradecenoate | cytosol | 3.1.1.5 | CDC33588.1 | -